Cardiolipin Biosynthesis CL(i-16:0/a-17:0/i-19:0/23:0) (PW436307)

Organism: Mus musculus
Category: Metabolic
Propagated by homology from PW375116

Summary:
Cardiolipin (CL) is an important component of the inner mitochondrial membrane where it constitutes about 20% of the total lipid composition. It is essential for the optimal function of numerous enzymes that are involved in mitochondrial energy metabolism (Wikipedia). Cardiolipin biosynthesis occurs mainly in the mitochondria, but there also exists an alternative synthesis route for CDP-diacylglycerol that takes place in the endoplasmic reticulum. This second route may supplement this pathway. All membrane-localized enzymes are coloured dark green in the image. First, dihydroxyacetone phosphate (or glycerone phosphate) from glycolysis is used by the cytosolic enzyme glycerol-3-phosphate dehydrogenase [NAD(+)] to synthesize sn-glycerol 3-phosphate. Second, the mitochondrial outer membrane enzyme glycerol-3-phosphate acyltransferase esterifies an acyl-group to the sn-1 position of sn-glycerol 3-phosphate to form 1-acyl-sn-glycerol 3-phosphate (lysophosphatidic acid or LPA). Third, the enzyme 1-acyl-sn-glycerol-3-phosphate acyltransferase converts LPA into phosphatidic acid (PA or 1,2-diacyl-sn-glycerol 3-phosphate) by esterifying an acyl-group to the sn-2 position of the glycerol backbone. PA is then transferred to the inner mitochondrial membrane to continue cardiolipin synthesis. Fourth, magnesium-dependent phosphatidate cytidylyltransferase catalyzes the conversion of PA into CDP-diacylglycerol. Fifth, CDP-diacylglycerol--glycerol-3-phosphate 3-phosphatidyltransferase synthesizes phosphatidylglycerophosphate (PGP). Sixth, phosphatidylglycerophosphatase and protein-tyrosine phosphatase dephosphorylates PGP to form phosphatidylglycerol (PG). Last, cardiolipin synthase catalyzes the synthesis of cardiolipin by transferring a phosphatidyl group from a second CDP-diacylglycerol to PG. It requires a divalent metal cation cofactor.

Reactions among these elements:
1. Dihydroxyacetone phosphate + NADH => Glycerol 3-phosphate + NAD; enzyme: Glycerol-3-phosphate dehydrogenase [NAD(+)], cytoplasmic (Gpd1)

Proteins:
Glycerol-3-phosphate dehydrogenase [NAD(+)], cytoplasmic (Gpd1, P13707); Glycerol-3-phosphate dehydrogenase [NAD(+)], cytoplasmic (Gpd1, Q5DTS5); 1-Acyl-sn-glycerol-3-phosphate acyltransferase epsilon (Agpat5, Q9D1E8); 1-acyl-sn-glycerol-3-phosphate acyltransferase epsilon (Agpat5, Q8CGN6); Phosphatidate cytidylyltransferase 2 (Cds2, Q99L43); Phosphatidate cytidylyltransferase 2 (Cds2, Q6NSU1); CDP-diacylglycerol--glycerol-3-phosphate 3-phosphatidyltransferase, mitochondrial (Pgs1, Q8BHF7); CDP-diacylglycerol--glycerol-3-phosphate 3-phosphatidyltransferase, mitochondrial (Pgs1, Q8R4R7); Phosphatidylglycerophosphatase and protein-tyrosine phosphatase 1 (Ptpmt1, Q66GT5); Phosphatidylglycerophosphatase and protein-tyrosine phosphatase 1 (Ptpmt1, Q9D622); Glycerol-3-phosphate acyltransferase; Cardiolipin synthase

Genes in the diagram:
Gpam, Crls1

Metabolites:
Anteisoheptadecanoyl-CoA; CDP-DG(i-16:0/a-17:0); Coenzyme A; Cytidine monophosphate; Cytidine triphosphate; Dihydroxyacetone phosphate; Glycerol 3-phosphate; Hydrogen Ion; Isohexadecanoyl-CoA; NAD; NADH; PG(16:0/16:0); Phosphate; Pyrophosphate; Water